AGORA 1.03 Yokenella regensburgei ATCC 43003: Unassigned
Organism: Yokenella regensburgei ATCC 43003
6 reactions and 6 genes.

- ATP + H+ + propionate → Propinol adenylate + Diphosphate in the cytosol. Propanoate:CoA ligase (AMP-forming) irreversible, encoded by g.23117.CDS.800.
- Propinol adenylate + CoA ⇌ AMP + H+ + Propanoyl-CoA in the cytosol. Propinol Adenylate:Coa Ligase (AMP-Forming) Ec:6.2.1.17 Ec:6.2.1.1, encoded by g.23117.CDS.800.
- D-Glyceraldehyde + H2O + NAD+ ⇌ D-glycerate + 2 H+ + NADH in the cytosol. D-Glyceraldehyde:NAD+ Oxidoreductase Ec:1.2.1.3, encoded by g.23117.CDS.1883.
- ATP + D-glycerate → 3-Phospho-D-glycerate + ADP + H+ in the cytosol. ATP:(R)-Glycerate 3-Phosphotransferase Ec:2.7.1.31, encoded by g.23117.CDS.4316 or (g.23117.CDS.4132 or g.23117.CDS.3306).
- Isocitrate + NADP+ ⇌ oxalatosuccinate(3-) + H+ + NADPH in the cytosol. Isocitrate:NADP+ Oxidoreductase (Decarboxylating) Ec:1.1.1.42, encoded by g.23117.CDS.2158.
- oxalatosuccinate(3-) + H+ → 2-Oxoglutarate + CO2 in the cytosol. Oxalosuccinate:NADP+ Oxidoreductase (Decarboxylating) Ec:1.1.1.42, encoded by g.23117.CDS.2158.

Genes: g.23117.CDS.2158, g.23117.CDS.800, g.23117.CDS.4316, g.23117.CDS.4132, g.23117.CDS.3306, g.23117.CDS.1883